Riboflavin metabolism in Levilactobacillus brevis
Subsystem of Lactobacillus brevis strain TMW 1.2111 (Tjmoutinho/Lactobacillus), a genome-scale metabolic model of Levilactobacillus brevis. It holds 8 reactions and 7 genes.
The model file names no subsystems; reactions are grouped by the subsystem or pathway that their identifiers have in BiGG, VMH, KEGG or MetaCyc, so a group may be only a fragment of its pathway.

- D-Ribulose5-phosphate => Formate + H+ + 3-4-dihydroxy-2-butanone4-phosphate in the cytosol. D-ribulose 5-phosphate formate-lyase (L-3,4-dihydroxybutan-2-one 4-phosphate-forming) (EC 4.1.99.12), encoded by 1580__SBML_DOTxSBML_DOT__peg_._1983 and 1580__SBML_DOTxSBML_DOT__peg_._1983.
- 4--1-D-Ribitylamino-5-aminouracil + 3-4-dihydroxy-2-butanone4-phosphate <=> 2 H2O + Phosphate + H+ + 6-7-Dimethyl-8--1-D-ribityllumazine in the cytosol. 5-amino-6-(D-ribitylamino)uracil butanedionetransferase (EC 2.5.1.78), encoded by 1580__SBML_DOTxSBML_DOT__peg_._1982.
- H+ + 2 6-7-Dimethyl-8--1-D-ribityllumazine => Riboflavin + 4--1-D-Ribitylamino-5-aminouracil in the cytosol. 6,7-Dimethyl-8-(1-D-ribityl)lumazine:6,7-dimethyl-8-(1-D-ribityl)lumazine 2,3-butanediyltransferase (EC 2.5.1.9), encoded by 1580__SBML_DOTxSBML_DOT__peg_._1984.
- ATP + Riboflavin <=> ADP + FMN + H+ in the cytosol. ATP:riboflavin 5'-phosphotransferase (EC 2.7.1.26), encoded by 1580__SBML_DOTxSBML_DOT__peg_._1575 and 1580__SBML_DOTxSBML_DOT__peg_._1575.
- ATP + FMN => PPi + FAD in the cytosol. ATP:FMN adenylyltransferase (EC 2.7.7.2), encoded by 1580__SBML_DOTxSBML_DOT__peg_._1575 and 1580__SBML_DOTxSBML_DOT__peg_._1575.
- 3 H2O + GTP => PPi + Formate + 3 H+ + 2,5-Diamino-6-(5'-phosphoribosylamino)-4-pyrimidineone in the cytosol. GTP 7,8-8,9-dihydrolase (diphosphate-forming) (EC 3.5.4.25), encoded by 1580__SBML_DOTxSBML_DOT__peg_._1983.
- H2O + H+ + 2,5-Diamino-6-(5'-phosphoribosylamino)-4-pyrimidineone => NH3 + 5-Amino-6--5-phosphoribosylaminouracil in the cytosol. 2,5-Diamino-6-hydroxy-4-(5-phosphoribosylamino)-pyrimidine 2-aminohydrolase (EC 3.5.4.26), encoded by (1580__SBML_DOTxSBML_DOT__peg_._1985 and 1580__SBML_DOTxSBML_DOT__peg_._1985) or (1580__SBML_DOTxSBML_DOT__peg_._1167 or 1580__SBML_DOTxSBML_DOT__peg_._1168).
- NADP + 5-Amino-6--5-phosphoribitylaminouracil <=> NADPH + H+ + 5-Amino-6--5-phosphoribosylaminouracil in the cytosol. 5-amino-6-(5-phosphoribitylamino)uracil:NADP+ 1'-oxidoreductase (EC 1.1.1.193), encoded by 1580__SBML_DOTxSBML_DOT__peg_._1985 or 1580__SBML_DOTxSBML_DOT__peg_._1985.